One subsystem of Path2Models BMID000000140466, a genome-scale metabolic model of Macaca mulatta: 31 reactions and 42 genes.
The model assigns no subsystems; reactions are grouped by the KEGG pathway of their KEGG reaction, so a group may be only a fragment of its pathway. Arrows are two-way because the pipeline did not curate directions.

1. N-acylsphingosine amidohydrolase, EC 3.5.1.23
   H2O + N-acyl-sphinganine ⇌ sphinganine + fatty acid anion  (intracellular)
   Genes: ACER3 or ASAH1 or ASAH2

2. Phytoceramide amidohydrolase, EC 3.5.1.23
   H2O + N-acyl-4-hydroxysphinganine ⇌ fatty acid anion + 4-hydroxysphinganine  (intracellular)
   Genes: ASAH1 or ASAH2

3. N-Acylsphingosine amidohydrolase, EC 3.5.1.23
   N-acylsphingosine + H2O ⇌ sphingosine(1+) + fatty acid anion  (intracellular)
   Genes: ACER1 or ASAH1 or ASAH2

4. acyl-CoA:sphingosine N-acyltransferase, EC 2.3.1.24
   H(+) + N-acylsphingosine + CoA ⇌ sphingosine(1+) + acyl-CoA  (intracellular)
   Genes: CERS3 or CERS6 or CERS4 or CERS5 or CERS2

5. acyl-CoA:sphingosine N-acyltransferase, EC 2.3.1.24
   H(+) + CoA + N-acyl-sphinganine ⇌ sphinganine + acyl-CoA  (intracellular)
   Genes: CERS3 or CERS6 or CERS4 or CERS5 or CERS2

6. acyl-CoA: phytosphingosine N-acyltransferase, EC 2.3.1.24
   CoA + N-acyl-4-hydroxysphinganine ⇌ acyl-CoA + 4-hydroxysphinganine  (intracellular)
   Genes: ASAH1 or ASAH2

7. 3-sn-phosphatidate phosphohydrolase, EC 3.1.3.-, 3.1.3.4
   H2O + (2S,3R)-2-azaniumyl-3-hydroxyoctadecyl phosphate ⇌ sphinganine + phosphate  (intracellular)
   Genes: SGPP2 or SGPP1 or PLPP3 or PLPP2

8. Sphinganine:NADP+ 3-oxidoreductase, EC 1.1.1.102
   H(+) + 3-dehydro-D-sphinganine + NADPH ⇌ sphinganine + NADP(+)  (intracellular)
   Genes: KDSR

9. ATP:sphinganine 1-phosphotransferase, EC 2.7.1.91
   H(+) + (2S,3R)-2-azaniumyl-3-hydroxyoctadecyl phosphate + ADP ⇌ ATP + sphinganine  (intracellular)
   Genes: SPHK1 or SPHK2

10. 3-sn-phosphatidate phosphohydrolase, EC 3.1.3.-, 3.1.3.4
   H2O + sphingosine 1-phosphate ⇌ sphingosine(1+) + phosphate  (intracellular)
   Genes: PLPP3 or PLPP2

11. ATP:sphingosine 1-phosphotransferase, EC 2.7.1.91
   H(+) + sphingosine 1-phosphate + ADP ⇌ sphingosine(1+) + ATP  (intracellular)
   Genes: SPHK1 or SPHK2

12. R06519, EC 1.14.-.-
   AH2 + dioxygen + N-acyl-sphinganine ⇌ N-acylsphingosine + 2 H2O + an oxidized electron acceptor  (intracellular)
   Genes: DEGS1 or DEGS2

13. Sphingomyelin cholinephosphohydrolase, EC 3.1.4.12, 3.1.4.3
   H2O + N-acyl-sphingosylphosphocholine ⇌ H(+) + N-acylsphingosine + choline phosphate  (intracellular)
   Genes: SMPD2 or SMPD3 or SMPD1 or ENPP7 or SMPD4 or SGMS2 or SGMS1

14. ATP:ceramide 1-phosphotransferase, EC 2.7.1.138
   H(+) + ADP + ceramide phosphate ⇌ N-acylsphingosine + ATP  (intracellular)
   Genes: CERK

15. 3-sn-phosphatidate phosphohydrolase, EC 3.1.3.-, 3.1.3.4
   H2O + ceramide phosphate ⇌ N-acylsphingosine + phosphate  (intracellular)
   Genes: PLPP3 or PLPP2

16. UDP-galactose:N-acylsphingosine D-galactosyltransferase, EC 2.4.1.47
   H(+) + UDP + D-galactosyl-N-acylsphingosine ⇌ N-acylsphingosine + UDP-alpha-D-galactose  (intracellular)
   Genes: UGT8 or GALC

17. UDP-glucose:N-acylsphingosine D-glucosyltransferase, EC 2.4.1.80
   H(+) + UDP + beta-D-glucosyl-(1<->1)-ceramide ⇌ N-acylsphingosine + UDP-D-glucose(2-)  (intracellular)
   Genes: UGCG

18. D-galactosyl-N-acylsphingosine galactohydrolase, EC 3.2.1.46, 3.2.1.62
   H2O + D-galactosyl-N-acylsphingosine ⇌ N-acylsphingosine + D-galactopyranose  (intracellular)
   Genes: GALC or UGT8

19. ceramide:phosphatidylcholine cholinephosphotransferase, EC 2.7.8.27, 2.7.8.3
   N-acylsphingosine + a 1,2-diacyl-sn-glycero-3-phosphocholine ⇌ N-acyl-sphingosylphosphocholine + 1,2-diacyl-sn-glycerol  (intracellular)
   Genes: SGMS2 or SGMS1 or SMPD2 or SMPD3 or SMPD1 or ENPP7 or SMPD4

20. CDP-choline:N-acylsphingosine cholinephosphotransferase, EC 2.7.8.3
   H(+) + CMP + N-acyl-sphingosylphosphocholine ⇌ N-acylsphingosine + CDP-choline(1-)  (intracellular)
   Genes: SGMS2 or SMPD2 or SMPD3 or SGMS1 or SMPD1 or ENPP7 or SMPD4

21. D-Glucosyl-N-acylsphingosine glucohydrolase, EC 3.2.1.45, 3.2.1.62
   H2O + beta-D-glucosyl-(1<->1)-ceramide ⇌ N-acylsphingosine + D-glucopyranose  (intracellular)
   Genes: UGCG

22. Digalactosylceramide galactohydrolase, EC 3.2.1.22
   H2O + lactosyl-N-acylsphingosine ⇌ D-galactosyl-N-acylsphingosine + D-galactopyranose  (intracellular)
   Genes: GLA

23. 3'-Phosphoadenylylsulfate:galactosylceramide 3'-sulfotransferase, EC 2.8.2.11
   galactosylceramide sulfate + adenosine 3',5'-bisphosphate ⇌ 3'-phosphoadenosine-5'-phosphosulfate + D-galactosyl-N-acylsphingosine  (intracellular)
   Genes: GAL3ST1

24. Acylneuraminyl hydrolase, EC 3.2.1.18
   H2O + GM4 ⇌ H(+) + N-acetylneuraminate + D-galactosyl-N-acylsphingosine  (intracellular)
   Genes: NEU3 or NEU4 or NEU2 or NEU1

25. Sulfatide sulfohydrolase, EC 3.1.6.1, 3.1.6.8
   2 H(+) + D-galactosyl-N-acylsphingosine + sulfate ⇌ galactosylceramide sulfate + H2O  (intracellular)
   Genes: ARSA

26. 3'-Phosphoadenylylsulfate:digalactosylceramide 3'-sulfotransferase, EC 2.8.2.11
   lactosyl-N-acylsphingosine + 3'-phosphoadenosine-5'-phosphosulfate ⇌ adenosine 3',5'-bisphosphate + Digalactosylceramidesulfate  (intracellular)
   Genes: GAL3ST1

27. R06099, EC 3.2.1.23
   H2O + lactosyl-N-acylsphingosine ⇌ beta-D-glucosyl-(1<->1)-ceramide + D-galactopyranose  (intracellular)
   Genes: GLB1 or B4GALT6

28. UDP-galactose:beta-D-glucosyl-(1<->1)-ceramide beta-1,4-galactosyltransferase, EC 2.4.1.274, 2.4.1.275
   H(+) + UDP + lactosyl-N-acylsphingosine ⇌ beta-D-glucosyl-(1<->1)-ceramide + UDP-alpha-D-galactose  (intracellular)
   Genes: B4GALT6 or GLB1

29. Palmitoyl-CoA:L-serine C-palmitoyltransferase (decarboxylating), EC 2.3.1.50
   H(+) + L-serine + palmitoyl-CoA ⇌ CoA + CO(2) + 3-dehydro-D-sphinganine  (intracellular)
   Genes: SPTLC3 or SPTLC1 or SPTLC2

30. Sphinganine-1-phosphate pamlmitaldehyde-lyase, EC 4.1.2.27
   (2S,3R)-2-azaniumyl-3-hydroxyoctadecyl phosphate ⇌ phosphoethanolamine + hexadecanal  (intracellular)
   Genes: SGPL1

31. sphingosine-1-phosphate palmitaldehyde-lyase (phosphoethanolamine-forming), EC 4.1.2.-, 4.1.2.27
   trans-hexadec-2-enal + phosphoethanolamine ⇌ sphingosine 1-phosphate  (intracellular)
   Genes: SGPL1

Genes: ACER3, ASAH1, ASAH2, SGPP2, SGPP1, PLPP3, PLPP2, CERS3, CERS6, CERS4, CERS5, CERS2, DEGS1, DEGS2, SMPD2, SMPD3, SMPD1, ENPP7, SMPD4, SGMS2, SGMS1, CERK, SPTLC3, SPTLC1, SPTLC2, KDSR, GAL3ST1, GLA, NEU3, NEU4, NEU2, NEU1, UGT8, GALC, GLB1, B4GALT6, UGCG, ACER1, SPHK1, SPHK2, SGPL1, ARSA

Subsystem: Sphingolipid metabolism